# Cardiolipin Biosynthesis CL(11:0/i-13:0/i-16:0/19:0) (SMP0614252)

Organism: Rattus norvegicus
Category: Metabolite Pathway / Metabolic
Propagated by homology from SMP0187448

## Summary
Cardiolipin (CL) is an important component of the inner mitochondrial membrane where it constitutes about 20% of the total lipid composition. It is essential for the optimal function of numerous enzymes that are involved in mitochondrial energy metabolism (Wikipedia). Cardiolipin biosynthesis occurs mainly in the mitochondria, but there also exists an alternative synthesis route for CDP-diacylglycerol that takes place in the endoplasmic reticulum. This second route may supplement this pathway. All membrane-localized enzymes are coloured dark green in the image. First, dihydroxyacetone phosphate (or glycerone phosphate) from glycolysis is used by the cytosolic enzyme glycerol-3-phosphate dehydrogenase [NAD(+)] to synthesize sn-glycerol 3-phosphate. Second, the mitochondrial outer membrane enzyme glycerol-3-phosphate acyltransferase esterifies an acyl-group to the sn-1 position of sn-glycerol 3-phosphate to form 1-acyl-sn-glycerol 3-phosphate (lysophosphatidic acid or LPA). Third, the enzyme 1-acyl-sn-glycerol-3-phosphate acyltransferase converts LPA into phosphatidic acid (PA or 1,2-diacyl-sn-glycerol 3-phosphate) by esterifying an acyl-group to the sn-2 position of the glycerol backbone. PA is then transferred to the inner mitochondrial membrane to continue cardiolipin synthesis. Fourth, magnesium-dependent phosphatidate cytidylyltransferase catalyzes the conversion of PA into CDP-diacylglycerol. Fifth, CDP-diacylglycerol--glycerol-3-phosphate 3-phosphatidyltransferase synthesizes phosphatidylglycerophosphate (PGP). Sixth, phosphatidylglycerophosphatase and protein-tyrosine phosphatase dephosphorylates PGP to form phosphatidylglycerol (PG). Last, cardiolipin synthase catalyzes the synthesis of cardiolipin by transferring a phosphatidyl group from a second CDP-diacylglycerol to PG. It requires a divalent metal cation cofactor.

## References
PMID 15057822, PMID 22673903, PMID 15489334, PMID 15632090